alkane biosynthesis I in an organism or community that the file does not name
Subsystem of B_fragilis_NCTC9343 (cumbof/muODE), a genome-scale metabolic model of an organism or community that the file does not name. It holds 4 reactions and 1 gene.

1. myristate-[acyl-carrier-protein] ligase (rxn08014_c0), EC 6.2.1.20
   ATP + ACP + Myristic acid -> H+ + AMP + PPi + Myristoyl-ACP  (cytosol)
   Genes: NC_003228_3_305
   MetaNetX MNXR117985

2. laurate-[acyl-carrier-protein] ligase (rxn08020_c0), EC 6.2.1.20
   ATP + ACP + ddca -> H+ + AMP + PPi + Dodecanoyl-ACP  (cytosol)
   Genes: NC_003228_3_305
   MetaNetX MNXR117984

3. acyl-[acyl-carrier-protein] synthetase  (n-C10:0) (rxn08021_c0), EC 6.2.1.20
   ATP + ACP + Decanoate -> H+ + AMP + PPi + Decanoyl-ACP  (cytosol)
   Genes: NC_003228_3_305

4. acyl-[acyl-carrier-protein] synthetase  (n-C8:0) (rxn08022_c0), EC 6.2.1.20
   ATP + ACP + octanoate -> H+ + AMP + PPi + Octanoyl-ACP  (cytosol)
   Genes: NC_003228_3_305
   MetaNetX MNXR121825